SRR9205866.asm1 (Gibbons-Lab/2021_microbiome_course_data): Inorganic Ion Transport and Metabolism
Organism: an organism or community that the file does not name
61 reactions and 54 genes.
The model file names no subsystems; reactions are grouped by the subsystem or pathway that their identifiers have in BiGG, VMH, KEGG or MetaCyc, so a group may be only a fragment of its pathway.

1. Calcium / sodium antiporter (1:1)
   Calcium [cytosol] + Sodium [periplasm] <=> Calcium [periplasm] + Sodium [cytosol]
   Genes: k141_104_158
   Rhea 29255, 29256; MetaNetX MNXR96460

2. Chloride transport out via proton antiport (2:1) (periplasm)
   2 Chloride [cytosol] + H+ [periplasm] => 2 Chloride [periplasm] + H+ [cytosol]
   Genes: k141_114_68 or k141_44_119
   Rhea 29567, 29568; MetaNetX MNXR96796

3. Copper (Cu+2) ABC transporter (periplasm), EC 3.6.3.4
   ATP [cytosol] + Copper [cytosol] + H2O [cytosol] => ADP [cytosol] + Copper [periplasm] + H+ [cytosol] + Phosphate [cytosol]
   Genes: k141_111_97 or k141_114_102
   Rhea 10376, 10377; MetaNetX MNXR96950

4. 23dhbsz3  Fe III import
   2-3-dihydroxybenzoylserine trimer-Fe-III [extracellular space] + H+ [periplasm] => 2-3-dihydroxybenzoylserine trimer-Fe-III [periplasm] + H+ [cytosol]
   Genes: k141_67_6
   MetaNetX MNXR97373

5. 23dhbsz3 Fe III transport via ABC system periplasm
   ATP [cytosol] + 2-3-dihydroxybenzoylserine trimer-Fe-III [periplasm] + H2O [cytosol] => ADP [cytosol] + 2-3-dihydroxybenzoylserine trimer-Fe-III [cytosol] + H+ [cytosol] + Phosphate [cytosol]
   Genes: k141_111_22 and k141_75_75 and k141_75_76
   MetaNetX MNXR97371

6. Fe(III)-(2,3-dihydroxybenzoylserine)3 reductase via NADPH
   2 2-3-dihydroxybenzoylserine trimer-Fe-III + Nicotinamide adenine dinucleotide phosphate - reduced => 2 2-3-dihydroxybenzoylserine trimer + 2 Fe2+ + 3 H+ + Nicotinamide adenine dinucleotide phosphate  (cytosol)

7. 23DHBS polymer hydrolase
   2-3-dihydroxybenzoylserine trimer + H2O => 2-3-dihydroxybenzoylserine dimer + 2,3-dihydroxybenzoylserine + H+  (cytosol)
   MetaNetX MNXR97376

8. 23DHBS polymer hydrolase
   2-3-dihydroxybenzoylserine dimer + H2O => 2 2,3-dihydroxybenzoylserine + H+  (cytosol)
   MetaNetX MNXR97375

9. Iron (Fe+2) transport out via proton antiport (periplasm)
   Fe2+ [cytosol] + H+ [periplasm] => Fe2+ [periplasm] + H+ [cytosol]
   Genes: k141_17_49
   Rhea 29439, 29440; MetaNetX MNXR99506

10. Iron (II) transport via ABC system (periplasm)
   ATP [cytosol] + Fe2+ [periplasm] + H2O [cytosol] => ADP [cytosol] + Fe2+ [cytosol] + H+ [cytosol] + Phosphate [cytosol]
   Genes: k141_106_66
   MetaNetX MNXR99504

11. Ferroxidase, EC 1.16.3.1
   4 Fe2+ + 4 H+ + O2 => 4 Iron (Fe3+) + 2 H2O  (cytosol)
   Genes: k141_17_43
   Rhea 11148, 11149; KEGG R00078; MetaNetX MNXR99561

12. Iron (II) transport in via proton symport (periplasm)
   Fe2+ [periplasm] + H+ [periplasm] => Fe2+ [cytosol] + H+ [cytosol]
   Genes: k141_114_403
   Rhea 29579, 29580; MetaNetX MNXR99501

13. Iron transport from ferric-dicitrate via ABC system (periplasm)
   ATP [cytosol] + Fe(III)dicitrate [periplasm] + H2O [cytosol] => ADP [cytosol] + 2 Citrate [cytosol] + Iron (Fe3+) [cytosol] + H+ [cytosol] + Phosphate [cytosol]
   Genes: k141_111_21 or k141_75_76 or (k141_111_21 and k141_111_22 and k141_75_75)
   MetaNetX MNXR99508

14. Iron (III) transport via ABC system (periplasm to cytoplasm), EC 3.6.3.30
   ATP [cytosol] + Iron (Fe3+) [periplasm] + H2O [cytosol] => ADP [cytosol] + Iron (Fe3+) [cytosol] + H+ [cytosol] + Phosphate [cytosol]
   Genes: k141_28_33 or (k141_106_17 and k141_28_33)
   Rhea 12332, 12333; MetaNetX MNXR99525

15. Fe-enterobactin transport via ABC system (periplasm), EC 3.6.3.34
   ATP [cytosol] + Fe-enterobactin [periplasm] + H2O [cytosol] => ADP [cytosol] + Fe-enterobactin [cytosol] + H+ [cytosol] + Phosphate [cytosol]
   Genes: (k141_111_21 and k141_75_75) or (k141_111_21 and k141_111_22 and k141_75_75) or (k141_111_22 and k141_75_75 and k141_75_76)
   MetaNetX MNXR99546

16. Fe-enterobactin reduction (Fe(III)-unloading)
   Flavin adenine dinucleotide reduced + 2 Fe-enterobactin => 2 Enterochelin + Flavin adenine dinucleotide oxidized + 2 Fe2+ + 2 H+  (cytosol)
   MetaNetX MNXR99543

17. Enterochelin transport (secretion periplasm)
   Enterochelin [periplasm] + H+ [periplasm] => Enterochelin [extracellular space] + H+ [cytosol]
   MetaNetX MNXR99548

18. Hydrogen sulfide oxidation
   Hydrogen sulfide + 2 O2 => 2 H+ + Sulfate  (cytosol)
   Genes: none (spontaneous)
   MetaNetX MNXR100493

19. Mercury (Hg+2) ABC transporter (periplasm)
   ATP [cytosol] + H2O [cytosol] + Mercury charged 2 [cytosol] => ADP [cytosol] + H+ [cytosol] + Mercury charged 2 [periplasm] + Phosphate [cytosol]
   Genes: k141_114_102
   MetaNetX MNXR100623

20. Mercury (Hg+2) transport out via proton antiport (periplasm)
   H+ [periplasm] + Mercury charged 2 [cytosol] => H+ [cytosol] + Mercury charged 2 [periplasm]
   Genes: k141_17_49
   MetaNetX MNXR100624

21. Magnesium (+2) transport in via diffusion
   Magnesium [periplasm] => Magnesium [cytosol]
   Genes: k141_114_361 or k141_59_224
   Rhea 29827, 29828; MetaNetX MNXR101507

22. Magnesium (Mg+2) ABC transporter (ubtake, periplasm), EC 3.6.3.2
   ATP [cytosol] + H2O [cytosol] + Magnesium [periplasm] => ADP [cytosol] + H+ [cytosol] + Magnesium [cytosol] + Phosphate [cytosol]
   Genes: k141_79_188 or (k141_59_224 and k141_71_49)
   Rhea 10260, 10261; MetaNetX MNXR101505

23. Molybdate transport via ABC system (periplasm), EC 3.6.3.29
   ATP [cytosol] + H2O [cytosol] + Molybdate [periplasm] => ADP [cytosol] + H+ [cytosol] + Molybdate [cytosol] + Phosphate [cytosol]
   Genes: k141_106_17 or k141_28_121 or (k141_10_17 and k141_32_53)
   Rhea 22020, 22021; MetaNetX MNXR101689

24. Sodium proton antiporter (H:NA is 2) (periplasm)
   2 H+ [periplasm] + Sodium [cytosol] => 2 H+ [cytosol] + Sodium [periplasm]
   Genes: k141_28_80
   Rhea 29251, 29252; MetaNetX MNXR101915

25. Sodium transport out via proton antiport (cytoplasm to periplasm)
   H+ [periplasm] + Sodium [cytosol] => H+ [cytosol] + Sodium [periplasm]
   Genes: k141_39_17 or k141_43_24 or k141_59_193 or k141_67_50 or k141_67_68
   Rhea 29419, 29420; MetaNetX MNXR101803

26. Ammonia reversible transport (periplasm)
   Ammonium [periplasm] <=> Ammonium [cytosol]
   Genes: k141_106_106 (can also be spontaneous)
   Rhea 28747, 28748; MetaNetX MNXR101950

27. O2 transport via diffusion (periplasm)
   O2 [periplasm] <=> O2 [cytosol]
   Genes: none (spontaneous)
   MetaNetX MNXR102090

28. Phosphate reversible transport via symport (periplasm)
   H+ [periplasm] + Phosphate [periplasm] => H+ [cytosol] + Phosphate [cytosol]
   Genes: k141_114_366
   Rhea 29939, 29940; MetaNetX MNXR102872

29. Phosphate export via facillated diffusion (periplasm)
   Phosphate [cytosol] => Phosphate [periplasm]
   Genes: k141_79_38

30. Phosphate transport via ABC system (uptake, periplasm), EC 3.6.3.27
   ATP [cytosol] + H2O [cytosol] + Phosphate [periplasm] => ADP [cytosol] + H+ [cytosol] + 2 Phosphate [cytosol]
   Genes: k141_28_120 and k141_28_121 and k141_28_122
   Rhea 24440, 24441; MetaNetX MNXR102870

31. Salmochelin S4 Fe III transport via ABC system periplasm
   ATP [cytosol] + H2O [cytosol] + Salmochelin-S4-Fe-III [periplasm] => ADP [cytosol] + H+ [cytosol] + Phosphate [cytosol] + Salmochelin-S4-Fe-III [cytosol]
   Genes: (k141_111_21 and k141_75_75) or (k141_111_21 and k141_111_22 and k141_75_75) or (k141_111_22 and k141_75_75 and k141_75_76)
   MetaNetX MNXR104256

32. Salmochelin S4 Fe III reduction Fe III unloading
   Flavin adenine dinucleotide reduced + 2 Salmochelin-S4-Fe-III => Flavin adenine dinucleotide oxidized + 2 Fe2+ + 4 H+ + 2 Salmochelin-S4  (cytosol)
   MetaNetX MNXR104253

33. Salmochelin S4 transport secretion periplasm
   H+ [periplasm] + Salmochelin-S4 [periplasm] => H+ [cytosol] + Salmochelin-S4 [extracellular space]
   MetaNetX MNXR104261

34. Selenite transport via diffusion, cytosol
   Selenite [extracellular space] <=> Selenite [cytosol]
   Rhea 34891, 34892; MetaNetX MNXR104325

35. Selenatenate transport via ABC system (periplasm)
   ATP [cytosol] + H2O [cytosol] + Selenate [periplasm] => ADP [cytosol] + H+ [cytosol] + Phosphate [cytosol] + Selenate [cytosol]
   Genes: k141_106_17 or k141_32_53

36. SELt
   Selenate [extracellular space] <=> Selenate [cytosol]

37. Selenate transport via proton symport (periplasm)
   2 H+ [periplasm] + Selenate [periplasm] => 2 H+ [cytosol] + Selenate [cytosol]
   Genes: k141_106_17
   MetaNetX MNXR104328

38. Selenite ABC transporter (periplasm)
   ATP [cytosol] + H2O [cytosol] + Selenite [periplasm] => ADP [cytosol] + H+ [cytosol] + Phosphate [cytosol] + Selenite [cytosol]
   Genes: k141_106_17

39. Selenite transport via proton symport (periplasm)
   H+ [periplasm] + Selenite [periplasm] => H+ [cytosol] + Selenite [cytosol]
   Genes: k141_106_17
   MetaNetX MNXR104445

40. Sulfate transport in via proton symport (periplasm to cytoplasm)
   H+ [periplasm] + Sulfate [periplasm] => H+ [cytosol] + Sulfate [cytosol]
   Genes: k141_20_13
   Rhea 28574, 28575; MetaNetX MNXR104466

41. Sulfate transport via ABC system (periplasm), EC 3.6.3.25
   ATP [cytosol] + H2O [cytosol] + Sulfate [periplasm] => ADP [cytosol] + H+ [cytosol] + Phosphate [cytosol] + Sulfate [cytosol]
   Genes: k141_106_17 or k141_28_121 or k141_32_53 or k141_63_130 or (k141_10_17 and k141_32_53)
   Rhea 10192, 10193; MetaNetX MNXR104655

42. Thiosulfate transport via ABC system (periplasm), EC 3.6.3.25
   ATP [cytosol] + H2O [cytosol] + Thiosulfate [periplasm] => ADP [cytosol] + H+ [cytosol] + Phosphate [cytosol] + Thiosulfate [cytosol]
   Genes: k141_106_17 or k141_32_53 or (k141_10_17 and k141_32_53)
   Rhea 29871, 29872; MetaNetX MNXR104964

43. Cadmium (Cd+2) ABC transporter (periplasm), EC 3.6.3.3, 3.6.3.46
   ATP [cytosol] + Cadmium [cytosol] + H2O [cytosol] => ADP [cytosol] + Cadmium [periplasm] + H+ [cytosol] + Phosphate [cytosol]
   Genes: k141_114_102
   Rhea 12132, 12133; MetaNetX MNXR96495

44. Cadmium (+2) transport in via permease (no H+)
   Cadmium [periplasm] => Cadmium [cytosol]
   Rhea 28707, 28708; MetaNetX MNXR96499

45. Cadmium (Cd+2) transport out via proton antiport (periplasm)
   Cadmium [cytosol] + H+ [periplasm] => Cadmium [periplasm] + H+ [cytosol]
   Genes: k141_17_49
   Rhea 28739, 28740; MetaNetX MNXR96497

46. Cobalt (Co+2) ABC transporter (periplasm)
   ATP [cytosol] + Co2+ [cytosol] + H2O [cytosol] => ADP [cytosol] + Co2+ [periplasm] + H+ [cytosol] + Phosphate [cytosol]
   Genes: k141_114_102 or (k141_104_68 and k141_69_45)
   Rhea 32779, 32780; MetaNetX MNXR96819

47. Cobalt transport in via permease (no H+)
   Co2+ [periplasm] => Co2+ [cytosol]
   Genes: k141_114_361
   Rhea 28578, 28579; MetaNetX MNXR96821

48. Cobalt (Co+2) transport out via proton antiport (periplasm)
   Co2+ [cytosol] + H+ [periplasm] => Co2+ [periplasm] + H+ [cytosol]
   Genes: k141_17_49
   MetaNetX MNXR96820

49. Cobalt II transport via ABC system periplasm I
   ATP [cytosol] + Co2+ [periplasm] + H2O [cytosol] => ADP [cytosol] + Co2+ [cytosol] + H+ [cytosol] + Phosphate [cytosol]
   Genes: k141_114_133 or (k141_104_68 and k141_69_45)
   Rhea 32779, 32780; MetaNetX MNXR96862

50. Potassium ABC transporter (periplasm), EC 3.6.3.10, 3.6.3.12
   ATP [cytosol] + H2O [cytosol] + Potassium [periplasm] => ADP [cytosol] + H+ [cytosol] + Potassium [cytosol] + Phosphate [cytosol]
   Genes: (k141_63_134 and k141_63_135) or (k141_63_134 and k141_63_135 and k141_63_136) or (k141_63_134 and k141_63_135 and k141_63_136 and k141_71_47)
   Rhea 16777, 16778; MetaNetX MNXR100657

51. Potassium transport out via proton antiport (periplasm)
   H+ [periplasm] + Potassium [cytosol] => H+ [cytosol] + Potassium [periplasm]
   Genes: k141_114_404 or k141_43_24 or k141_59_17 or k141_67_50
   Rhea 29467, 29468; MetaNetX MNXR100939

52. Potassium transport in via proton symport (periplasm)
   H+ [periplasm] + Potassium [periplasm] => H+ [cytosol] + Potassium [cytosol]
   Genes: k141_114_78 or k141_68_158 or k141_94_150 or (k141_114_79 and k141_68_158)
   Rhea 28490, 28491; MetaNetX MNXR100951

53. Manganese (Mn+2) transport out via proton antiport (periplasm)
   H+ [periplasm] + Manganese [cytosol] => H+ [cytosol] + Manganese [periplasm]
   Genes: k141_17_49
   MetaNetX MNXR101669

54. Manganese Mn2 transport via ABC system periplasm, EC 3.6.3.35
   ATP [cytosol] + H2O [cytosol] + Manganese [periplasm] => ADP [cytosol] + H+ [cytosol] + Manganese [cytosol] + Phosphate [cytosol]
   Genes: k141_111_21 or k141_17_29 or k141_57_72
   Rhea 17365, 17366; MetaNetX MNXR101680

55. Nickle (Ni+2) ABC transporter (periplasm), EC 3.6.3.24
   ATP [cytosol] + H2O [cytosol] + Nickel [cytosol] => ADP [cytosol] + H+ [cytosol] + Nickel [periplasm] + Phosphate [cytosol]
   Genes: k141_114_102
   Rhea 15557, 15558; MetaNetX MNXR101955

56. Nickel (+2) transport in via permease (no H+)
   Nickel [periplasm] => Nickel [cytosol]
   Genes: k141_114_361
   Rhea 29831, 29832; MetaNetX MNXR101958

57. Nickle (Ni+2) transport out via proton antiport (periplasm)
   H+ [periplasm] + Nickel [cytosol] => H+ [cytosol] + Nickel [periplasm]
   Genes: k141_17_49
   MetaNetX MNXR101956

58. Nickel transport via ABC system (uptake, periplasm), EC 3.6.3.24
   ATP [cytosol] + H2O [cytosol] + Nickel [periplasm] => ADP [cytosol] + H+ [cytosol] + Nickel [cytosol] + Phosphate [cytosol]
   Genes: k141_114_339 or k141_79_116 or (k141_104_68 and k141_69_45)
   Rhea 15557, 15558; MetaNetX MNXR101959

59. Zinc (Zn+2) ABC transporter, efflux (periplasm), EC 3.6.3.5
   ATP [cytosol] + H2O [cytosol] + Zinc [cytosol] => ADP [cytosol] + H+ [cytosol] + Phosphate [cytosol] + Zinc [periplasm]
   Genes: k141_114_102
   Rhea 20621, 20622; MetaNetX MNXR105277

60. Zinc (Zn+2) transport via ABC system (periplasm), EC 3.6.3.5
   ATP [cytosol] + H2O [cytosol] + Zinc [periplasm] => ADP [cytosol] + H+ [cytosol] + Phosphate [cytosol] + Zinc [cytosol]
   Genes: k141_17_29 or k141_59_186 or (k141_17_29 and k141_59_186)
   Rhea 29795, 29796; MetaNetX MNXR105281

61. Zinc (Zn+2) transport out via proton antiport (periplasm)
   H+ [periplasm] + Zinc [cytosol] => H+ [cytosol] + Zinc [periplasm]
   Genes: k141_17_49
   Rhea 28839, 28840; MetaNetX MNXR105278